Glyoxylate and dicarboxylate metabolism in Methanocaldococcus jannaschii (strain ATCC 43067 / DSM 2661 / JAL-1 / JCM 10045 / NBRC 100440)
Subsystem of Path2Models BMID000000140493, a genome-scale metabolic model of Methanocaldococcus jannaschii (strain ATCC 43067 / DSM 2661 / JAL-1 / JCM 10045 / NBRC 100440). It holds 8 reactions and 8 genes.
The model assigns no subsystems; reactions are grouped by the KEGG pathway of their KEGG reaction, so a group may be only a fragment of its pathway. Arrows are two-way because the pipeline did not curate directions.

reaction | equation | compartment | EC | gene rule | PMID
Acetyl-CoA:acetyl-CoA C-acetyltransferase | CoA + acetoacetyl-CoA(4-) <=> 2 acetyl-CoA(4-) | intracellular | 2.3.1.16, 2.3.1.9 | MJ_RS08270 | -
L-Glutamate:ammonia ligase (ADP-forming) | H(+) + L-glutamine zwitterion + ADP + phosphate <=> NH4(+) + ATP + L-glutamate | intracellular | 6.3.1.2 | glnA | -
Propanoyl-CoA:carbon-dioxide ligase (ADP-forming) | H(+) + (S)-methylmalonyl-CoA(5-) + ADP + phosphate <=> ATP + bicarbonate + propionyl-CoA(4-) | intracellular | 6.4.1.3 | MJ_RS06575 | -
D-Ribulose 1,5-bisphosphate oxygenase | 2 H(+) + 3-phospho-D-glycerate + 2-phosphonatoglycolate(3-) <=> D-ribulose 1,5-bisphosphate(4-) + dioxygen | intracellular | 4.1.1.-, 4.1.1.39 | rbcL | -
(S)-malate:NAD+ oxidoreductase | H(+) + NADH(2-) + oxaloacetate <=> NAD(+) + (S)-malate | intracellular | 1.1.1.299, 1.1.1.37, 1.1.1.38 | mdhB | -
Formate:NAD+ oxidoreductase | formate + NAD(+) <=> NADH(2-) + CO(2) | intracellular | 1.2.1.2 | MJ_RS00030 or MJ_RS00035 | -
5,10-Methylenetetrahydrofolate:glycine hydroxymethyltransferase | (6R)-5,10-methylenetetrahydrofolate + H2O + glycine <=> L-serine + (6S)-5,6,7,8-tetrahydrofolate | intracellular | 2.1.2.1 | glyA | -
L-Serine:glyoxylate aminotransferase | L-serine + glyoxylate <=> glycine + 3-hydroxypyruvate | intracellular | 2.6.1.45 | glyA | -

Genes: mdhB, MJ_RS08270, glnA, glyA, MJ_RS06575, MJ_RS00030, MJ_RS00035, rbcL